One subsystem of Anaerostipes caccae DSM 14662 (cgj-tang/MAMBO_MCMC_run), a genome-scale metabolic model of Anaerostipes caccae L1-92: 4 reactions and 2 genes.
The model file names no subsystems; reactions are grouped by the subsystem or pathway that their identifiers have in BiGG, VMH, KEGG or MetaCyc, so a group may be only a fragment of its pathway.

1. alpha-amylase, extracellular (strch1 -> strch2), EC 3.2.1.1
   8 H2O + starch, structure 1 (1,6-{7[1,4-Glc], 4[1,4-Glc]}) => 8 D-glucose + starch, structure 2 (1,6-{2[1,4-Glc], [1,4-Glc]})  (extracellular)

2. oligo-1,6-glucosidase (strch2 ->strch3), extracellular, EC 3.2.1.10
   H2O + starch, structure 2 (1,6-{2[1,4-Glc], [1,4-Glc]}) => D-glucose + Maltose  (extracellular)

3. Glycogen phosphorylase, EC 2.4.1.1
   Glycogen + H+ + phosphate <=> D-Glucose 1-phosphate + glycogen(n-1)  (cytosol)
   Genes: 0000000.0.peg.415 [g431]

4. maltose-6-phosphate hydrolase, EC 3.2.1.122
   H2O + Maltose 6-phosphate => D-Glucose 6-phosphate + D-glucose  (cytosol)
   Genes: 0000000.0.peg.2868 [g567]

Genes: 0000000.0.peg.415, 0000000.0.peg.2868

Subsystem: Starch and sucrose metabolism